One subsystem of 44742.4 (emmamglass/ProbioticsAndWomensHealth), a genome-scale metabolic model of Desulfovibrio fairfieldensis: 13 reactions and 18 genes.
The model file names no subsystems; reactions are grouped by the subsystem or pathway that their identifiers have in BiGG, VMH, KEGG or MetaCyc, so a group may be only a fragment of its pathway.
Gene identifiers with a prefix, such as dfi:AXF13_02710, appear to be sequence matches in KEGG and can belong to other species.

1. 'malic' enzyme, EC 1.1.1.38, 1.1.1.39
   NAD + L-Malate <-> Pyruvate + NADH + CO2  (cytosol)
   Genes: dfi:AXF13_02710

2. ATP:pyruvate, water phosphotransferase, EC 2.7.9.2
   H2O + ATP + Pyruvate -> Phosphate + AMP + Phosphoenolpyruvate + 3 H+  (cytosol)
   Genes: dfi:AXF13_02595 or dfi:AXF13_05160 or dfi:AXF13_05175 or dfi:AXF13_06500

3. NTP:pyruvate O2-phosphotransferase, EC 2.7.1.40
   NTP + Pyruvate <-> NDP + Phosphoenolpyruvate + H+  (cytosol)
   Genes: dfi:AXF13_07360

4. Pyruvate:oxygen 2-oxidoreductase (phosphorylating), EC 1.2.3.3
   O2 + Phosphate + Pyruvate + H+ -> Acetylphosphate + CO2 + H2O2  (cytosol)
   Genes: mpl:Mpal_0137

5. Acylphosphatase, EC 3.6.1.7
   H2O + Acetylphosphate -> Phosphate + Acetate + H+  (cytosol)
   Genes: pecq:AD017_30410

6. ATP:acetate adenylyltransferase, EC 6.2.1.1
   ATP + Acetate -> Acetyl adenylate + PPi  (cytosol)
   Genes: dfi:AXF13_10380

7. Acetyl Adenylate:Coa Acetyltransferase, EC 6.2.1.1
   CoA + Acetyl adenylate <-> AMP + Acetyl-CoA + H+  (cytosol)
   Genes: dfi:AXF13_10380

8. Pyruvate Formate Lyase, EC 2.3.1.54
   CoA + Pyruvate <-> Acetyl-CoA + Formate  (cytosol)
   Genes: dsa:Desal_2091 or dvu:DVU2824

9. Aldehyde Dehydrogenase, EC 1.2.1.22, 1.2.1.23, 1.2.1.3
   H2O + NAD + 2-Oxopropanal <-> NADH + Pyruvate + 2 H+  (cytosol)
   Genes: dfi:AXF13_12290

10. L-Lactate Dehydrogenase (Ferricytochrome), EC 1.1.2.3
   2 Cytochrome c3+ + L-Lactate <-> Pyruvate + 2 H+ + 2 Cytochrome c2+  (cytosol)
   Genes: spiu:SPICUR_03650

11. (R)-S-Lactoylglutathione methylglyoxal-lyase (isomerizing), EC 4.4.1.5
   (R)-S-Lactoylglutathione <-> 2-Oxopropanal + GSH  (cytosol)
   Genes: pam:PANA_1886

12. Glyoxalase Ii, EC 3.1.2.6
   H2O + (R)-S-Lactoylglutathione <-> D-Lactate + GSH + H+  (cytosol)
   Genes: haxi:HAALTHF_35130n or msv:Mesil_2631 or srg:XF24_00487 or dfi:AXF13_08685

13. (S)-lactaldehyde:NAD+ oxidoreductase, EC 1.2.1.-, 1.2.1.21, 1.2.1.22
   H2O + NAD + L-Lactaldehyde <-> L-Lactate + NADH + 2 H+  (cytosol)
   Genes: dfi:AXF13_12290

Subsystem: Pyruvate metabolism